AGORA2 Klebsiella oxytoca KCTC 1686: Pentose and glucuronate interconversions
Organism: Klebsiella oxytoca KCTC 1686
25 reactions and 32 genes.
Reactions are grouped by the subsystem they have in other AGORA2 strains.

1. arabinose-5-phosphate isomerase, EC 5.3.1.13
   D-ribulose 5-phosphate(2-) <=> D-Arabinose 5-phosphate  (cytoplasm)
   Genes: g.23273.CDS.58

2. ATP:D-arabinose 5-phosphotransferase
   D-Arabinose + ATP <=> ADP + D-Arabinose 5-phosphate + H+  (cytoplasm)
   Genes: g.23273.CDS.1665 or g.23273.CDS.2072

3. D-arabitol dehydrogenase, EC 1.1.1.11
   D-Arabitol + NAD+ <=> H+ + NADH + D-xylulose  (cytoplasm)
   Genes: g.23273.CDS.5456 or g.23273.CDS.5456

4. xylose isomerase, EC 5.3.1.5
   aldehydo-D-xylose <=> D-xylulose  (cytoplasm)
   Genes: g.23273.CDS.1567 or g.23273.CDS.1855

5. L-arabinose isomerase, EC 5.3.1.4
   L-arabinose <=> L-Ribulose  (cytoplasm)
   Genes: g.23273.CDS.2757 or g.23273.CDS.4013

6. D ribose aldose ketose isomerase
   D-ribose <=> D-ribulose  (cytoplasm)
   Genes: g.23273.CDS.3510

7. ribitol dehydrogenase, EC 1.1.1.56
   NAD+ + D-ribitol <=> H+ + NADH + D-ribulose  (cytoplasm)
   Genes: g.23273.CDS.5254 or g.23273.CDS.5254

8. glucuronate isomerase (D-glucuronate), EC 5.3.1.12
   D-glucuronate <=> D-Fructuronate  (cytoplasm)
   Genes: g.23273.CDS.84

9. Mannonate oxidoreductase, EC 1.1.1.57
   D-Mannonate + NAD+ <=> D-Fructuronate + H+ + NADH  (cytoplasm)
   Genes: g.23273.CDS.5503 or g.23273.CDS.4464 or g.23273.CDS.2521

10. glucuronate isomerase (D-galacturonate), EC 5.3.1.12
   D-Galacturonate <=> D-Tagaturonate  (cytoplasm)
   Genes: g.23273.CDS.84

11. tagaturonate reductase, EC 1.1.1.58
   D-Altronate + NAD+ <=> H+ + NADH + D-Tagaturonate  (cytoplasm)
   Genes: g.23273.CDS.4605 or g.23273.CDS.2762

12. lacaldehyde reductase (R-propane-1,2-diol forming), EC 1.1.1.77
   H+ + (R)-lactaldehyde + NADH <=> (R)-propane-1,2-diol + NAD+  (cytoplasm)
   Genes: g.23273.CDS.185

13. Lacaldehyde reductase (R-propane-1,2-diol forming), NADPH, EC 1.1.1.21
   H+ + (R)-lactaldehyde + NADPH <=> (R)-propane-1,2-diol + NADP+  (cytoplasm)
   Genes: g.23273.CDS.688

14. D-mannonate hydrolyase, EC 4.2.1.8
   D-Mannonate => 2-Dehydro-3-deoxy-D-gluconate + H2O  (cytoplasm)
   Genes: g.23273.CDS.2267 or g.23273.CDS.4671

15. 2-dehydro-3-deoxygluconokinase, EC 2.7.1.178, 2.7.1.45
   2-Dehydro-3-deoxy-D-gluconate + ATP => 2-Dehydro-3-deoxy-D-gluconate 6-phosphate + ADP + H+  (cytoplasm)

16. ATP:D-ribulose-5-phosphate 1-phosphotransferase, EC 2.7.1.19
   ATP + D-ribulose 5-phosphate(2-) <=> ADP + H+ + D-Ribulose 1,5-bisphosphate  (cytoplasm)
   Genes: g.23273.CDS.2668

17. L-ribulose-5-phosphate 3-epimerase
   L-Ribulose 5-phosphate <=> L-Xylulose 5-phosphate  (cytoplasm)
   Genes: 1006551.4.peg.1804 or 1006551.4.peg.402 or 1006551.4.peg.915

18. L-ribulose-phosphate 4-epimerase, EC 5.1.3.4
   L-Ribulose 5-phosphate <=> D-xylulose 5-phosphate(2-)  (cytoplasm)
   Genes: g.23273.CDS.2993 or g.23273.CDS.2582 or g.23273.CDS.1914

19. Rhamnulokinase, EC 2.7.1.5
   ATP + L-xylulose <=> ADP + H+ + L-Xylulose 1-phosphate  (cytoplasm)
   Genes: g.23273.CDS.1116 or g.23273.CDS.4092

20. UDPglucoseNAD+ oxidoreductase, EC 1.1.1.22
   H2O + 2 NAD+ + UDPglucose <=> 3 H+ + 2 NADH + UDP-D-glucuronate  (cytoplasm)
   Genes: g.23273.CDS.5245

21. L-xylulokinase, EC 2.7.1.53
   ATP + L-xylulose => ADP + H+ + L-Xylulose 5-phosphate  (cytoplasm)
   Genes: g.23273.CDS.4092

22. 3-Dehydro-L-gulonate:NAD+ 2-oxidoreductase, EC 1.1.1.130
   3-dehydro-L-gulonate + NADP+ <=> (4R,5S)-4,5,6-trihydroxy-2,3-dioxohexanoate + H+ + NADPH  (cytoplasm)
   Genes: g.23273.CDS.1843 or g.23273.CDS.1843

23. 2,3 dioxo-L-gulonate reductase, EC 1.1.1.-
   (4R,5S)-4,5,6-trihydroxy-2,3-dioxohexanoate + H+ + NADH => 3-dehydro-L-gulonate + NAD+  (cytoplasm)
   Genes: g.23273.CDS.1843 or g.23273.CDS.1843

24. 3-keto-L-gulonate kinase, EC 2.7.1.53
   3-dehydro-L-gulonate + ATP => 3-keto-L-gulonate-6-phosphate + ADP + H+  (cytoplasm)
   Genes: g.23273.CDS.4092

25. 3-keto-L-gulonate 6-phosphate decarboxylase, EC 4.1.1.85
   3-keto-L-gulonate-6-phosphate + H+ => CO2 + L-Xylulose 5-phosphate  (cytoplasm)
   Genes: g.23273.CDS.1136

Genes: g.23273.CDS.1843, g.23273.CDS.4092, g.23273.CDS.58, g.23273.CDS.5456, g.23273.CDS.1665, g.23273.CDS.2072, g.23273.CDS.2757, g.23273.CDS.4013, g.23273.CDS.3510, g.23273.CDS.84, g.23273.CDS.1136, g.23273.CDS.185, g.23273.CDS.688, g.23273.CDS.5503, g.23273.CDS.4464, g.23273.CDS.2521, g.23273.CDS.2267, g.23273.CDS.4671, g.23273.CDS.2668, 1006551.4.peg.1804, 1006551.4.peg.402, 1006551.4.peg.915, g.23273.CDS.2993, g.23273.CDS.2582, g.23273.CDS.1914, g.23273.CDS.5254, g.23273.CDS.1116, g.23273.CDS.4605, g.23273.CDS.2762, g.23273.CDS.5245, g.23273.CDS.1567, g.23273.CDS.1855